One subsystem of recon3d_qflux_pre190612 (kemplab/FBA-pipeline), a genome-scale metabolic model of Homo sapiens: 12 reactions.

1. Binding of Betaglucans with Glycocholate
   Glycocholate + Beta-Glucans -> Beta Glucan-Glycocholate Complex  (extracellular space)
   Evidence: PMID 18302966
   Note: oxidized beta glucan forms binds the bile acids more effectively. beta glucan binds bile acids and leads to enhanced excretion, there by the 7-alpha hydroxylase pathway is activated laeding to increased cholesterol catabolism for synthesis of more bile acids (regulates cholesterol metabolism). however the decreased serum cholesterol levels are brought about by many other cumulative effects (water unstirred action of dieatary fibres, glycemic role etc) (PMID: 18302966, Gunness P, Gidley MJ. (2010). Food & Function 1: 149-55).

2. Binding of Betaglucans with Taurocholate
   Taurocholic acid + Beta-Glucans -> Beta Glucan-Taurocholic Acid Complex  (extracellular space)
   Evidence: PMID 18302966
   Note: oxidized beta glucan forms binds the bile acids more effectively. beta glucan binds bile acids and leads to enhanced excretion, there by the 7-alpha hydroxylase pathway is activated laeding to increased cholesterol catabolism for synthesis of more bile acids (regulates cholesterol metabolism). however the decreased serum cholesterol levels are brought about by many other cumulative effects (water unstirred action of dieatary fibres, glycemic role etc) (PMID: 18302966, Gunness P, Gidley MJ. (2010). Food & Function 1: 149-55).

3. Binding of Betaglucans with Taurodeoxycholate
   Beta-Glucans + Taurodeoxycholic Acid -> Beta Glucan-Taurodeoxycholic Acid Complex  (extracellular space)
   Evidence: PMID 18302966
   Note: oxidized beta glucan forms binds the bile acids more effectively. beta glucan binds bile acids and leads to enhanced excretion, there by the 7-alpha hydroxylase pathway is activated laeding to increased cholesterol catabolism for synthesis of more bile acids (regulates cholesterol metabolism). however the decreased serum cholesterol levels are brought about by many other cumulative effects (water unstirred action of dieatary fibres, glycemic role etc) (PMID: 18302966, Gunness P, Gidley MJ. (2010). Food & Function 1: 149-55).

4. Binding of Guar Gums with Deoxyxholic Acid
   Deoxycholate + Gums -> Guar Gum-Deoxyxholic Acid Complex  (extracellular space)
   Evidence: PMID 18302966
   Note: guar gum binds bile acids and leads to enhanced excretion, there by the 7-alpha hydroxylase pathway is activated laeding to increased cholesterol catabolism for synthesis of more bile acids (regulates cholesterol metabolism). however the decreased serum cholesterol levels are brought about by many other cumulative effects (water unstirred action of dieatary fibres, glycemic role etc) (PMID: 18302966, Gunness P, Gidley MJ. (2010). Food & Function 1: 149-55).

5. Binding of Guar Gums with Glycocholate
   Glycocholate + Gums -> Guar Gum-Glycocholate Complex  (extracellular space)
   Evidence: PMID 18302966
   Note: guar gum binds bile acids and leads to enhanced excretion, there by the 7-alpha hydroxylase pathway is activated laeding to increased cholesterol catabolism for synthesis of more bile acids (regulates cholesterol metabolism). however the decreased serum cholesterol levels are brought about by many other cumulative effects (water unstirred action of dieatary fibres, glycemic role etc) (PMID: 18302966, Gunness P, Gidley MJ. (2010). Food & Function 1: 149-55).

6. Binding of Guar Gums with Taurocholate
   Taurocholic acid + Gums -> Guar Gum-Taurocholic Acid Complex  (extracellular space)
   Evidence: PMID 18302966
   Note: guar gum binds bile acids and leads to enhanced excretion, there by the 7-alpha hydroxylase pathway is activated laeding to increased cholesterol catabolism for synthesis of more bile acids (regulates cholesterol metabolism). however the decreased serum cholesterol levels are brought about by many other cumulative effects (water unstirred action of dieatary fibres, glycemic role etc) (PMID: 18302966, Gunness P, Gidley MJ. (2010). Food & Function 1: 149-55).

7. Binding of Pectins with Deoxycholic Acid
   H+ + Deoxycholate + Pectin -> Pectin-Deoxycholic Acid Complex  (extracellular space)
   Evidence: PMID 18302966
   Note: pectin binds bile acids and leads to enhanced excretion, there by the 7-alpha hydroxylase pathway is activated laeding to increased cholesterol catabolism for synthesis of more bile acids (regulates cholesterol metabolism). however the decreased serum cholesterol levels are brought about by many other cumulative effects (water unstirred action of dieatary fibres, glycemic role etc) (PMID: 18302966, Gunness P, Gidley MJ. (2010). Food & Function 1: 149-55). pectin also binds more effeciently cholic acid.  one proton added to reactants for elemental balancing.

8. Binding of Pectins with Glycocholate
   H+ + Glycocholate + Pectin -> Pectin-Glycocholate Complex  (extracellular space)
   Evidence: PMID 18302966
   Note: pectin binds bile acids and leads to enhanced excretion, there by the 7-alpha hydroxylase pathway is activated laeding to increased cholesterol catabolism for synthesis of more bile acids (regulates cholesterol metabolism). however the decreased serum cholesterol levels are brought about by many other cumulative effects (water unstirred action of dieatary fibres, glycemic role etc) (PMID: 18302966, Gunness P, Gidley MJ. (2010). Food & Function 1: 149-55). pectin also binds more effeciently cholic acid. one proton added to reactants for elemental balancing.

9. Binding of Pectins with Taurocholate
   H+ + Taurocholic acid + Pectin -> Pectin-Taurocholic Acid Complex  (extracellular space)
   Evidence: PMID 18302966
   Note: pectin binds bile acids and leads to enhanced excretion, there by the 7-alpha hydroxylase pathway is activated laeding to increased cholesterol catabolism for synthesis of more bile acids (regulates cholesterol metabolism). however the decreased serum cholesterol levels are brought about by many other cumulative effects (water unstirred action of dieatary fibres, glycemic role etc) (PMID: 18302966, Gunness P, Gidley MJ. (2010). Food & Function 1: 149-55). pectin also binds more effeciently cholic acid. one proton added to reactants for elemental balancing.

10. Binding of Psyllium with Glycocholate
   Glycocholate + Psyllium -> Psillium-Glycocholic Acid Complex  (extracellular space)
   Evidence: PMID 18302966
   Note: psyllium consists of two parts- arabinoxylan, which is a hemi-cellulose and beta-sitosterol. Psyllium binds bile acids and leads to enhanced excretion, there by the 7-alpha hydroxylase pathway is activated laeding to increased cholesterol catabolism for synthesis of more bile acids (regulates cholesterol metabolism). however the decreased serum cholesterol levels are brought about by many other cumulative effects (water unstirred action of dieatary fibres, glycemic role etc) (PMID: 18302966, Gunness P, Gidley MJ. (2010). Food & Function 1: 149-55).

11. Binding of Psyllium with Taurocholate
   Taurocholic acid + Psyllium -> Psyllium-Taurocholic Acid Complex  (extracellular space)
   Evidence: PMID 18302966
   Note: psyllium consists of two parts- arabinoxylan, which is a hemi-cellulose and beta-sitosterol. Psyllium binds bile acids and leads to enhanced excretion, there by the 7-alpha hydroxylase pathway is activated laeding to increased cholesterol catabolism for synthesis of more bile acids (regulates cholesterol metabolism). however the decreased serum cholesterol levels are brought about by many other cumulative effects (water unstirred action of dieatary fibres, glycemic role etc) (PMID: 18302966, Gunness P, Gidley MJ. (2010). Food & Function 1: 149-55).

12. Binding of Psyllium with Taurodeoxycholate
   Taurodeoxycholic Acid + Psyllium -> Psyllium-Taurodeoxycholic Acid Complex  (extracellular space)
   Evidence: PMID 18302966
   Note: psyllium consists of two parts- arabinoxylan, which is a hemi-cellulose and beta-sitosterol. Psyllium binds bile acids and leads to enhanced excretion, there by the 7-alpha hydroxylase pathway is activated laeding to increased cholesterol catabolism for synthesis of more bile acids (regulates cholesterol metabolism). however the decreased serum cholesterol levels are brought about by many other cumulative effects (water unstirred action of dieatary fibres, glycemic role etc) (PMID: 18302966, Gunness P, Gidley MJ. (2010). Food & Function 1: 149-55). Deoxycholic acid is a secondary bile salt for

Subsystem: Dietary fiber binding